AGORA2 Lactobacillus iners LactinV 03V1 b: Aminosugar metabolism
Organism: Lactobacillus iners LactinV 03V1 b
11 reactions and 11 genes.
Reactions are grouped by the subsystem they have in other AGORA2 strains.

- N-acetyl-D-mannosamine 6-phosphate(2-) + H2O + Phosphoenolpyruvate → N-Acetylneuraminate 9-phosphate + phosphate in the cytoplasm. N-Acetylneuraminate 9-Phosphate Pyruvate-Lyase (Pyruvate-Phosphorylating) (EC 2.5.1.57), encoded by WP_006732768.1. MetaNetX MNXR95288.
- N-acetyl-D-mannosamine + H2O + Phosphoenolpyruvate → N-acetylneuraminate + phosphate in the cytoplasm. N-acetylneuraminate synthase (EC 2.5.1.56, 4.1.3.19), encoded by WP_006732768.1. MetaNetX MNXR26433.
- N-acetyl-D-glucosamine 6-phosphate(2-) + H2O → Acetate + D-Glucosamine 6-phosphate in the cytoplasm. N-Acetylglucosamine-6-Phosphate Deacetylase (EC 3.5.1.25), encoded by HMPREF9212_RS04710 or WP_006732658.1. Rhea 22939; KEGG R02059; MetaNetX MNXR95528.
- D-Glucosamine 6-phosphate + H2O → D-Fructose 6-phosphate + Ammonium in the cytoplasm. Glucosamine-6-Phosphate Deaminase (EC 3.5.99.6), encoded by HMPREF9212_RS01115 or nagB. Rhea 12175; KEGG R00765; MetaNetX MNXR99905.
- D-Fructose 6-phosphate + L-glutamine → D-Glucosamine 6-phosphate + L-glutamate in the cytoplasm. Glutamine-Fructose-6-Phosphate Transaminase (EC 2.6.1.16), encoded by HMPREF9212_RS01615. MetaNetX MNXR100107.
- UDP-glucosamine ⇌ UDP-galactosamine in the cytoplasm. UDPglucosamine 4-epimerase, encoded by HMPREF9212_RS04835.
- N-Acetyl-D-glucosamine 1-phosphate + H+ + UTP → Diphosphate + UDP-N-acetyl-alpha-D-glucosamine(2-) in the cytoplasm. UDP-N-Acetylglucosamine Diphosphorylase (EC 2.7.7.23), encoded by HMPREF9212_RS03920 and HMPREF9212_RS03920. MetaNetX MNXR105033.
- UDP-N-acetyl-alpha-D-glucosamine(2-) ⇌ UDP-N-acetyl-D-mannosamine in the cytoplasm. UDP-N-acetylglucosamine 2-epimerase (EC 5.1.3.14), no gene assigned. MetaNetX MNXR55976.
- UDP-N-acetyl-D-mannosamine + Undecaprenyl diphospho N-acetyl-glucosamine ⇌ N-Acetyl-beta-D-mannosaminyl-1,4-N-acetyl-D- glucosaminyldiphosphoundecaprenol + H+ + UDP in the cytoplasm. beta-1,4-N-acetylmannosaminyltransferase (EC 2.4.1.187), encoded by HMPREF9212_RS00080. MetaNetX MNXR71097.
- UDP-N-acetyl-alpha-D-glucosamine(2-) ⇌ UDP-N-acetyl-D-galactosamine(2-) in the cytoplasm. UDP-N-Acetylglucosamine 4-Epimerase (EC 5.1.3.7), encoded by HMPREF9212_RS04835. MetaNetX MNXR55978.
- Phosphoenolpyruvate + UDP-N-acetyl-alpha-D-glucosamine(2-) ⇌ phosphate + UDP-N-acetyl-3-O-(1-carboxyvinyl)-D-glucosamine in the cytoplasm. UDP-N-acetylglucosamine 1-carboxyvinyltransferase (EC 2.5.1.7), encoded by HMPREF9212_RS06565 or WP_006732936.1. MetaNetX MNXR55980.

Genes: WP_006732768.1, HMPREF9212_RS04710, WP_006732658.1, HMPREF9212_RS04835, HMPREF9212_RS01115, nagB, HMPREF9212_RS01615, HMPREF9212_RS00080, HMPREF9212_RS06565, WP_006732936.1, HMPREF9212_RS03920